Glutathione metabolism in Parageobacillus thermoglucosidasius
Subsystem of Parageobacillus thermoglucosidasius NCIMB 11955 genome-scale model (biosustain/p-thermo), a genome-scale metabolic model of Parageobacillus thermoglucosidasius. It holds 3 reactions and 4 genes.
The model file names no subsystems; reactions are grouped by the subsystem or pathway that their identifiers have in BiGG, VMH, KEGG or MetaCyc, so a group may be only a fragment of its pathway.

1. Transport of metabolite gthrd_e
   C00080 [extracellular space] -> Reduced glutathione [cytosol]
   Genes: G_RTMO06000

2. glutathione:hydrogen-peroxide oxidoreductase, EC 1.11.1.9
   2 Reduced glutathione + H2O2 -> Glutathione + 2 Water  (cytosol)
   Genes: RTMO02128 or RTMO02050

3. BTHPer, EC 1.11.1.9
   2 Bacillithiol + H2O2 -> Bacillithiol Disulfide + 2 Water  (cytosol)
   Genes: G_RTMO06139